Exchange and demand reactions in an organism or community that the file does not name
Subsystem of SRR9222088.asm1 (Gibbons-Lab/2021_microbiome_course_data), a genome-scale metabolic model of an organism or community that the file does not name. It holds 256 reactions.

Boundary reactions, cytosol, leaves the system: Molybdate; Siroheme.

Boundary reactions, extracellular space, both ways: (S)-Propane-1,2-diol; 2,3-diaminopropionate; 2,5-diketo-D-gluconate; N 2 methyl 3 5 dinitrophenyl 4 methyl 3 5 dinitroaniline; 2-Phosphoglycolate; N N bis 3 5 dinitrotolyl amine; 3 AMP; 3 CMP; 4-Aminobutanoate; 4-Amino-5-hydroxymethyl-2-methylpyrimidine; 4-Hydroxy-benzyl alcohol; Trans 4 Hydroxy L proline; 5'-deoxyribose; 5-Methylthio-5-deoxy-D-ribulose 1-phosphate; 6 acetylthiohexanoic acid; 6-Phospho-D-gluconate; L-alanine-L-glutamate; L-Cysteate; 3 Hydroxy 6acetylthiohexanoic acid; 3 hydroxyheptanoic acid; 3 hydroxynonanoic acid; 3 Hydroxy 10 phenyldecanoic acid; 3 Hydroxy 7 phenylheptanoic acid; 3 Hydroxy 6 phenylhexanoic acid; 3 Hydroxy 9 phenylnonanoic acid; 3 Hydroxy 8 phenyloctanoic acid; 3 Hydroxy 5 phenylpentanoic acic; 4-aminobenzoate-glutamate; L Arabinitol; Acetate; Acetoacetate; Acetaldehyde; N-Acetyl-D-glucosamine; N-Acetyl-D-mannosamine; Cis-Aconitate; R Acetoin; Acetamide; Adenine; Adenosine; 2-Oxoglutarate; Ala L asp L; Ala L glu L; D-Alanine; L-Alanine; D-Alanyl-D-alanine; L alaninylhistidine; L alaninylleucine; L alaninylthreonine; L alaninyltryptophan; N-Acetyl-D-glucosamine(anhydrous)N-Acetylmuramic acid; L-Arabinose; Arbutin 6-phosphate; Arbutin; L-Arginine; L-Ascorbate; L-Asparagine; L-Aspartate; Biotin; Benzoate; Calcium; Cellobiose; Cys Gly; Choline; Choline sulfate; N,N'-diacetylchitobiose; Citrate; Chloride; Carboxymycobactin T (R=8 carbon, final carbon is carboxyl group); CO2; Carbon monoxide; Co2+; L-Carnitine; Copper; L-Cysteine; Cytidine; 2,3-dihydroxybenzoate; Decanoate (n-C10:0); Dodecanoate (n-C12:0); Diacetyl; Dimethyl sulfide; Dimethyl sulfoxide; Deoxyribose; 1-deoxy-D-xylulose; Enterochelin; Formaldehyde; Iron(III) chelated carboxymycobactin T (R=8 carbon, final carbon is carboxyl group); Fe2+; Iron (Fe3+); Fe(III)dicitrate; 2-3-dihydroxybenzoylserine trimer-Fe-III; Ferrypyoverdine P putida KT2440 specific; Fe-enterobactin; Folate; Formate; D-Fructose; L-fuculose; Fumarate; Glycerophosphoglycerol; D-Galactose; D-Galactarate; Galactitol; D-Glucosamine; Glycolaldehyde; D-Glucose; D-Glucuronate; L-Glutamine; L-Glutamate; Gly asn L; Gly asp L; Glycine; Gly glu L; Gly pro L C7H12N2O3; Glycine betaine; Glycerol 2-phosphate; Glycerol 3-phosphate; L glycinylglutamine; L glycinylglutamate; Glycylglycine; L Glycinylmethionine; Glycylphenylalanine; L glycinylserine; Guanosine; Reduced glutathione; Guanine; Hydrogen; Hydrogen peroxide; H2O; Hydrogen sulfide; H+; Bicarbonate; Hexadecanoate (n-C16:0); Hexadecenoate (n-C16:1); L-Histidine; L histidinylglycine; L histidinylhistidine; Heptanoate; Hexanoate (n-C6:0); Hypoxanthine; Isocitrate; L-Isoleucine; Indole; Myo-Inositol; Inosine; Iron bound extracellular staphyloferrin A; Iron bound extracellular staphyloferrin B; Potassium; L-Lactate; Lactose; L-Leucine; Leucylleucine.

Boundary reactions, extracellular space, both ways: L-Lysine; M-Xylene; D-Malate; L-Malate; Maltose; Maltoheptaose; Maltohexaose; D-Mannose; Met L ala L C8H16N2O3S; D-Methionine; L-Methionine; L methionine R oxide; L Methionine S oxide; L-methionine-R-sulfoxide; L-Methionine Sulfoxide; Magnesium; Manganese; D-Mannitol; Molybdate; Methanesulfonate; Nitrous oxide; Ammonium; Nitrite; Nitrate; Nitric oxide; Nonanoate; O2; Oxaloacetate; Octadecanoate (n-C18:0); Octadecenoate (n-C18:1); Octanoate (n-C8:0); Ornithine; Orotate; P-methyltoluene; Phenylacetaldehyde; Phenylethyl alcohol; Phenethylamine; L-Phenylalanine; 10 Phenyldecanoic acid; 7 Phenylheptanoic acid; 6 Phenylhexanoic acid; Protoheme; 9 Phenylnonanoic acid; 8 Phenyloctanoic acid; 5 phenylvaleric acid; Phosphate; Propionate (n-C3:0); Propanoyl phosphate; Diphosphate; L-Proline; L-Prolinylglycine; Proline-histidine-glutamine tripeptide; Pentanoate; Putrescine; Pyridoxine; Pyoverdine P putida specific; D-Ribose; Riboflavin C17H20N4O6; L-Rhamnose; Sulfur; Salmochelin-S4; Salmochelin-S4-Fe-III; D-Sorbitol; Selenate; D-Serine; L-Serine; Serine-glutamine-glycine tripeptide; Siroheme; Selenite; Sulfite; Sulfate; Spermidine; Staphyloferrin A; Staphyloferrin B; Succinate; Sucrose; D-Tagaturonate; D-tartrate; Taurine; Tetrathionate; Thiamin; L-Threonine; Thymine; Trimethylamine; Trimethylamine N-oxide; 2 4 6 Trinitrotoluene; Toluene; Alpha,alpha'-Trehalose 6-phosphate; Trehalose; L-Tryptophan; Thiosulfate; Tetradecanoate (n-C14:0); Tetradecenoate (n-C14:1); Trithionate; L-Tyrosine; Undecaprenyl diphosphate; Undecaprenyl phosphate; Uracil; Urate; Urea; L-Valine; Xanthine; D-Xylose; Zinc.